Organism: Homo sapiens
Category: Metabolic

## Summary
A triglyceride (TG, triacylglycerol, TAG, or triacylglyceride) is an ester derived from glycerol and three fatty acids. Triglycerides are the main constituents of body fat in humans and other animals, as well as vegetable fat. They are also present in the blood to enable the bidirectional transference of adipose fat and blood glucose from the liver, and are a major component of human skin oils. (Wikipedia) De novo biosynthesis of triglycerides is also known as the phosphatidic acid pathway, and it is mainly associated with the liver and adipose tissue. All membrane-localized enzymes are coloured dark green in the image. First, dihydroxyacetone phosphate (or glycerone phosphate) from glycolysis is used by the cytosolic enzyme glycerol-3-phosphate dehydrogenase [NAD(+)] to synthesize sn-glycerol 3-phosphate. Second, the mitochondrial outer membrane enzyme glycerol-3-phosphate acyltransferase esterifies an acyl-group to the sn-1 position of sn-glycerol 3-phosphate to form 1-acyl-sn-glycerol 3-phosphate (lysophosphatidic acid or LPA). The next three steps are localized to the endoplasmic reticulum membrane. The enzyme 1-acyl-sn-glycerol-3-phosphate acyltransferase converts LPA into phosphatidic acid (1,2-diacyl-sn-glycerol 3-phosphate) by esterifying an acyl-group to the sn-2 position of the glycerol backbone. Next, magnesium-dependent phosphatidate phosphatase catalyzes the conversion of phosphatidic acid into diacylglycerol. Last, the enzyme diacylglycerol O-acyltransferase synthesizes triacylglycerol from diacylglycerol and a fatty acyl-CoA.

## Proteins
Glycerol-3-phosphate acyltransferase 1, mitochondrial (GPAM, Q9HCL2); Glycerol-3-phosphate dehydrogenase [NAD(+)], cytoplasmic (GPD1, P21695); 1-acyl-sn-glycerol-3-phosphate acyltransferase alpha (AGPAT1, Q99943); Diacylglycerol O-acyltransferase 1 (DGAT1, O75907); Phosphatidate phosphatase LPIN1 (LPIN1, Q14693)

## Metabolites
Clupanodonoyl-CoA; Coenzyme A; DG(20:5(5Z,8Z,11Z,14Z,17Z)/20:4(8Z,11Z,14Z,17Z)/0:0); Dihydroxyacetone phosphate; Eicosapentaenoyl-CoA; Eicosatetraenoyl-CoA; Glycerol 3-phosphate; Hydrogen Ion; LPA(20:5(5Z,8Z,11Z,14Z,17Z)/0:0); NAD; NADH; PA(20:5(5Z,8Z,11Z,14Z,17Z)/20:4(8Z,11Z,14Z,17Z)); Phosphate; TG(20:5(5Z,8Z,11Z,14Z,17Z)/20:4(8Z,11Z,14Z,17Z)/22:5(7Z,10Z,13Z,16Z,19Z)); Water

## Steps
1. NADH + Dihydroxyacetone phosphate + Hydrogen Ion => NAD + Glycerol 3-phosphate; enzyme: Glycerol-3-phosphate dehydrogenase [NAD(+)], cytoplasmic (GPD1)
2. Eicosapentaenoyl-CoA + Glycerol 3-phosphate => Coenzyme A + LPA(20:5(5Z,8Z,11Z,14Z,17Z)/0:0); enzyme: Glycerol-3-phosphate acyltransferase 1, mitochondrial (GPAM)
3. Eicosatetraenoyl-CoA + LPA(20:5(5Z,8Z,11Z,14Z,17Z)/0:0) => Coenzyme A + PA(20:5(5Z,8Z,11Z,14Z,17Z)/20:4(8Z,11Z,14Z,17Z)); enzyme: 1-acyl-sn-glycerol-3-phosphate acyltransferase alpha (AGPAT1)
4. Water + PA(20:5(5Z,8Z,11Z,14Z,17Z)/20:4(8Z,11Z,14Z,17Z)) => DG(20:5(5Z,8Z,11Z,14Z,17Z)/20:4(8Z,11Z,14Z,17Z)/0:0) + Phosphate; enzyme: Phosphatidate phosphatase LPIN1 (LPIN1)
5. Clupanodonoyl-CoA + DG(20:5(5Z,8Z,11Z,14Z,17Z)/20:4(8Z,11Z,14Z,17Z)/0:0) => Coenzyme A + TG(20:5(5Z,8Z,11Z,14Z,17Z)/20:4(8Z,11Z,14Z,17Z)/22:5(7Z,10Z,13Z,16Z,19Z)); enzyme: Diacylglycerol O-acyltransferase 1 (DGAT1)

## Linked pathways
Glycolysis via Dihydroxyacetone phosphate

## References
PMID 18238778, PMID 21873652, PMID 16214399, PMID 8944226, PMID 24549054, PMID 7772607, PMID 14702039, PMID 17974005

Pathway: De Novo Triacylglycerol Biosynthesis TG(20:5(5Z,8Z,11Z,14Z,17Z)/20:4(8Z,11Z,14Z,17Z)/22:5(7Z,10Z,13Z,16Z,19Z)) (SMP0026072, PW026947)